Pathway: Biosynthesis of cofactors - Microbacterium albipurpureum
KEGG pathway malp01240
Organism: Microbacterium albipurpureum (Prokaryotes > Bacteria > Actinomycetota > Microbacterium)
The steps and any description are KEGG's general ones. This genome's genes are matched to them by orthology.
Class: Pathway map

[Siroheme biosynthesis, glutamyl-tRNA => siroheme (module M00846, complete in this genome)]
1. L-Glutamyl-tRNA(Glu) => (S)-4-Amino-5-oxopentanoate. L-Glutamyl-tRNA(Glu) + NADPH + H+ <=> (S)-4-Amino-5-oxopentanoate + tRNA(Glu) + NADP+ (R04109, EC 1.2.1.70). Catalysed by glutamyl-tRNA reductase: QSU92_02255.
2. (S)-4-Amino-5-oxopentanoate => 5-Aminolevulinate. 5-Aminolevulinate <=> (S)-4-Amino-5-oxopentanoate (R02272, EC 5.4.3.8). Catalysed by glutamate-1-semialdehyde 2,1-aminomutase: QSU92_02220.
3. 5-Aminolevulinate => Porphobilinogen. 2 5-Aminolevulinate <=> Porphobilinogen + 2 H2O (R00036, EC 4.2.1.24). Catalysed by porphobilinogen synthase: hemB (QSU92_02225).
4. Porphobilinogen => Hydroxymethylbilane. 4 Porphobilinogen + H2O <=> Hydroxymethylbilane + 4 Ammonia (R00084, EC 2.5.1.61). Catalysed by hydroxymethylbilane synthase: hemC (QSU92_02230).
5. Hydroxymethylbilane => Uroporphyrinogen III. Hydroxymethylbilane <=> Uroporphyrinogen III + H2O (R03165, EC 4.2.1.75). Catalysed by uroporphyrinogen-III synthase: QSU92_11080.
6. Uroporphyrinogen III => Precorrin 2. 2 S-Adenosyl-L-methionine + Uroporphyrinogen III <=> 2 S-Adenosyl-L-homocysteine + Precorrin 2 (R03194, EC 2.1.1.107). Catalysed by uroporphyrin-III C-methyltransferase / precorrin-2 dehydrogenase / sirohydrochlorin ferrochelatase: cobA (QSU92_04220).
7. Precorrin 2 => Sirohydrochlorin. Precorrin 2 + NAD+ <=> Sirohydrochlorin + NADH + H+ (R03947, EC 1.3.1.76). Catalysed by uroporphyrin-III C-methyltransferase / precorrin-2 dehydrogenase / sirohydrochlorin ferrochelatase: cobA.
8. Sirohydrochlorin => Siroheme. Siroheme + 2 H+ <=> Fe2+ + Sirohydrochlorin (R02864, EC 4.99.1.4). Catalysed by uroporphyrin-III C-methyltransferase / precorrin-2 dehydrogenase / sirohydrochlorin ferrochelatase: cobA.

[Pyrimidine ribonucleotide biosynthesis, UMP => UDP/UTP,CDP/CTP (module M00052, complete in this genome)]
1. UMP <=> UDP. ATP + UMP <=> ADP + UDP (R00158, EC 2.7.4.22). Catalysed by uridylate kinase: pyrH (QSU92_00550).
2. UDP <=> UTP. ATP + UDP <=> ADP + UTP (R00156, EC 2.7.4.6). Catalysed by nucleoside-diphosphate kinase: ndk (QSU92_00210).
3. UTP => CTP. ATP + UTP + Ammonia <=> ADP + Orthophosphate + CTP (R00571, EC 6.3.4.2). Catalysed by CTP synthase: QSU92_15570. Alternatively: ATP + UTP + L-Glutamine + H2O <=> ADP + Orthophosphate + CTP + L-Glutamate (R00573, EC 6.3.4.2). Catalysed by CTP synthase: QSU92_15570.
4. CTP <=> CDP. ATP + CDP <=> ADP + CTP (R00570, EC 2.7.4.6). Catalysed by nucleoside-diphosphate kinase: ndk.

[NAD biosynthesis, aspartate => quinolinate => NAD (module M00115, complete in this genome)]
1. L-Aspartate => Iminoaspartate. L-Aspartate + Oxygen <=> Iminoaspartate + Hydrogen peroxide (R00481, EC 1.4.3.16). Catalysed by L-aspartate oxidase: nadB (QSU92_01725).
2. Iminoaspartate => Quinolinate. Quinolinate + 2 H2O + Orthophosphate <=> Iminoaspartate + Glycerone phosphate (R04292, EC 2.5.1.72). Catalysed by quinolinate synthase: nadA (QSU92_01720).
3. Quinolinate => Nicotinate D-ribonucleotide. Nicotinate D-ribonucleotide + Diphosphate + CO2 <=> Quinolinate + 5-Phospho-alpha-D-ribose 1-diphosphate (R03348, EC 2.4.2.19). Catalysed by nicotinate-nucleotide pyrophosphorylase (carboxylating): nadC (QSU92_01730).
4. Nicotinate D-ribonucleotide => Deamino-NAD+. ATP + Nicotinate D-ribonucleotide <=> Diphosphate + Deamino-NAD+ (R03005, EC 2.7.7.18). Catalysed by nicotinate-nucleotide adenylyltransferase: nadD (QSU92_00160).
5. Deamino-NAD+ => NAD+. ATP + Deamino-NAD+ + L-Glutamine + H2O <=> AMP + Diphosphate + NAD+ + L-Glutamate (R00257, EC 6.3.5.1). Catalysed by NAD+ synthase (glutamine-hydrolysing): QSU92_04680.

[Coenzyme A biosynthesis, pantothenate => CoA (module M00120, complete in this genome)]
1. Pantothenate => D-4'-Phosphopantothenate. ATP + Pantothenate <=> ADP + D-4'-Phosphopantothenate (R03018, EC 2.7.1.33). Catalysed by type I pantothenate kinase: coaA (QSU92_12690).
2. D-4'-Phosphopantothenate => (R)-4'-Phosphopantothenoyl-L-cysteine. CTP + D-4'-Phosphopantothenate + L-Cysteine <=> CMP + Diphosphate + (R)-4'-Phosphopantothenoyl-L-cysteine (R04231, EC 6.3.2.5). Catalysed by phosphopantothenoylcysteine decarboxylase / phosphopantothenate---cysteine ligase: coaBC (QSU92_11800).
3. (R)-4'-Phosphopantothenoyl-L-cysteine => Pantetheine 4'-phosphate. (R)-4'-Phosphopantothenoyl-L-cysteine <=> Pantetheine 4'-phosphate + CO2 (R03269, EC 4.1.1.36). Catalysed by phosphopantothenoylcysteine decarboxylase / phosphopantothenate---cysteine ligase: coaBC.
4. Pantetheine 4'-phosphate => Dephospho-CoA. ATP + Pantetheine 4'-phosphate <=> Diphosphate + Dephospho-CoA (R03035, EC 2.7.7.3). Catalysed by pantetheine-phosphate adenylyltransferase: coaD (QSU92_00730).
5. Dephospho-CoA => CoA. ATP + Dephospho-CoA <=> ADP + CoA (R00130, EC 2.7.1.24). Catalysed by dephospho-CoA kinase: coaE (QSU92_16145).

[Adenine ribonucleotide biosynthesis, IMP => ADP,ATP (module M00049, complete in this genome)]
1. IMP => N6-(1,2-Dicarboxyethyl)-AMP. GTP + IMP + L-Aspartate <=> GDP + Orthophosphate + N6-(1,2-Dicarboxyethyl)-AMP (R01135, EC 6.3.4.4). Catalysed by adenylosuccinate synthase: QSU92_09055.
2. N6-(1,2-Dicarboxyethyl)-AMP => AMP. N6-(1,2-Dicarboxyethyl)-AMP <=> Fumarate + AMP (R01083, EC 4.3.2.2). Catalysed by adenylosuccinate lyase: purB (QSU92_09780).
3. AMP => ADP. ATP + AMP <=> 2 ADP (R00127, EC 2.7.4.3). Catalysed by adenylate kinase: QSU92_11530.
4. ADP => ATP. ATP + NDP <=> ADP + Nucleoside triphosphate (R00331, EC 2.7.4.6). Catalysed by nucleoside-diphosphate kinase: ndk.

[C1-unit interconversion, prokaryotes (module M00140, complete in this genome)]
1. Tetrahydrofolate => 5,10-Methylenetetrahydrofolate. 5,10-Methylenetetrahydrofolate + Glycine + H2O <=> Tetrahydrofolate + L-Serine (R00945, EC 2.1.2.1). Catalysed by glycine hydroxymethyltransferase: glyA (QSU92_13770).
2. 5,10-Methylenetetrahydrofolate <=> 5,10-Methenyltetrahydrofolate. 5,10-Methylenetetrahydrofolate + NADP+ <=> 5,10-Methenyltetrahydrofolate + NADPH (R01220, EC 1.5.1.5). Catalysed by methylenetetrahydrofolate dehydrogenase (NADP+) / methenyltetrahydrofolate cyclohydrolase: QSU92_13775.
3. 5,10-Methenyltetrahydrofolate <=> 10-Formyltetrahydrofolate. 5,10-Methenyltetrahydrofolate + H2O <=> 10-Formyltetrahydrofolate + H+ (R01655, EC 3.5.4.9). Catalysed by methylenetetrahydrofolate dehydrogenase (NADP+) / methenyltetrahydrofolate cyclohydrolase: QSU92_13775.
4. 10-Formyltetrahydrofolate => Tetrahydrofolate. Tetrahydrofolate + Formate + ATP <=> ADP + Orthophosphate + 10-Formyltetrahydrofolate (R00943, EC 6.3.4.3). Catalysed by formate--tetrahydrofolate ligase: QSU92_08235.

[Lipoic acid biosynthesis, plants and bacteria, octanoyl-ACP => dihydrolipoyl-E2/H (module M00881, complete in this genome)]
1. Octanoyl-[acp] => [Lipoyl-carrier protein E2]-N6-octanoyl-L-lysine. Octanoyl-[acp] + Lipoyl-carrier protein E2 <=> [Lipoyl-carrier protein E2]-N6-octanoyl-L-lysine + Acyl-carrier protein (R12427, EC 2.3.1.181). Catalysed by lipoyl(octanoyl) transferase: lipB (QSU92_00670).
2. [Lipoyl-carrier protein E2]-N6-octanoyl-L-lysine => Enzyme N6-(dihydrolipoyl)lysine. [Lipoyl-carrier protein E2]-N6-octanoyl-L-lysine + [Fe-S] cluster scaffold protein carrying a [4Fe-4S]2+ cluster + 2 S-Adenosyl-L-methionine + 2 Reduced [2Fe-2S] ferredoxin + 8 H+ <=> Enzyme N6-(dihydrolipoyl)lysine + [Fe-S] cluster scaffold protein + 2 Hydrogen sulfide + 4 Fe2+ + 2 L-Methionine + 2 5'-Deoxyadenosine + 2 Oxidized [2Fe-2S] ferredoxin (R12423, EC 2.8.1.8). Catalysed by lipoyl synthase: lipA (QSU92_00675).
3. From the substrate of step 1: Octanoyl-[acp] => [Glycine cleavage system H]-N6-octanoyl-L-lysine. Octanoyl-[acp] + Glycine cleavage system H <=> [Glycine cleavage system H]-N6-octanoyl-L-lysine + Acyl-carrier protein (R12428, EC 2.3.1.181). Catalysed by lipoyl(octanoyl) transferase: lipB.
4. [Glycine cleavage system H]-N6-octanoyl-L-lysine => Dihydrolipoylprotein. [Glycine cleavage system H]-N6-octanoyl-L-lysine + [Fe-S] cluster scaffold protein carrying a [4Fe-4S]2+ cluster + 2 S-Adenosyl-L-methionine + 2 Reduced [2Fe-2S] ferredoxin + 8 H+ <=> Dihydrolipoylprotein + [Fe-S] cluster scaffold protein + 2 Hydrogen sulfide + 4 Fe2+ + 2 L-Methionine + 2 5'-Deoxyadenosine + 2 Oxidized [2Fe-2S] ferredoxin (R12424, EC 2.8.1.8). Catalysed by lipoyl synthase: lipA.

[Heme biosynthesis, plants and bacteria, glutamate => heme (module M00121, partly present)]
1. L-Glutamate => L-Glutamyl-tRNA(Glu). tRNA(Glu) + L-Glutamate + ATP <=> L-Glutamyl-tRNA(Glu) + Diphosphate + AMP (R05578, EC 6.1.1.17). Catalysed by glutamyl-tRNA synthetase: gltX (QSU92_00840).
2. L-Glutamyl-tRNA(Glu) => (S)-4-Amino-5-oxopentanoate. Reaction R04109 (QSU92_02255), as in step 1 of module M00846.
3. (S)-4-Amino-5-oxopentanoate => 5-Aminolevulinate. Reaction R02272 (QSU92_02220), as in step 2 of module M00846.
4. 5-Aminolevulinate => Porphobilinogen. Reaction R00036 (hemB), as in step 3 of module M00846.
5. Porphobilinogen => Hydroxymethylbilane. Reaction R00084 (hemC), as in step 4 of module M00846.
6. Hydroxymethylbilane => Uroporphyrinogen III. Reaction R03165 (QSU92_11080), as in step 5 of module M00846.
7. Uroporphyrinogen III => Coproporphyrinogen III. Uroporphyrinogen III <=> Coproporphyrinogen III + 4 CO2 (R03197, EC 4.1.1.37). Catalysed by uroporphyrinogen decarboxylase: hemE (QSU92_02250).
8. Coproporphyrinogen III => Protoporphyrinogen IX. Reaction R03220 or R06895. No gene is listed for this step.
9. Protoporphyrinogen IX => Protoporphyrin. Protoporphyrinogen IX + 3 Oxygen <=> Protoporphyrin + 3 Hydrogen peroxide (R03222, EC 1.3.3.4). Catalysed by protoporphyrinogen/coproporphyrinogen III oxidase: QSU92_02245, QSU92_11060.
10. Protoporphyrin => Heme. Protoporphyrin + Fe2+ <=> Heme + 2 H+ (R00310, EC 4.98.1.1). Catalysed by protoporphyrin/coproporphyrin ferrochelatase: QSU92_00335.

[Heme biosynthesis, bacteria, glutamyl-tRNA => coproporphyrin III => heme (module M00926, partly present)]
1. L-Glutamyl-tRNA(Glu) => (S)-4-Amino-5-oxopentanoate. Reaction R04109 (QSU92_02255), as in step 1 of module M00846.
2. (S)-4-Amino-5-oxopentanoate => 5-Aminolevulinate. Reaction R02272 (QSU92_02220), as in step 2 of module M00846.
3. 5-Aminolevulinate => Porphobilinogen. Reaction R00036 (hemB), as in step 3 of module M00846.
4. Porphobilinogen => Hydroxymethylbilane. Reaction R00084 (hemC), as in step 4 of module M00846.
5. Hydroxymethylbilane => Uroporphyrinogen III. Reaction R03165 (QSU92_11080), as in step 5 of module M00846.
6. Uroporphyrinogen III => Coproporphyrinogen III. Reaction R03197 (hemE), as in step 7 of module M00121.
7. Coproporphyrinogen III => Coproporphyrin III. Coproporphyrinogen III + 3 Oxygen <=> Coproporphyrin III + 3 Hydrogen peroxide (R04178, EC 1.3.3.15). Catalysed by protoporphyrinogen/coproporphyrinogen III oxidase: QSU92_02245, QSU92_11060.
8. Coproporphyrin III => Fe-coproporphyrin III. Fe-coproporphyrin III + 2 H+ <=> Coproporphyrin III + Fe2+ (R11329, EC 4.99.1.9). Catalysed by protoporphyrin/coproporphyrin ferrochelatase: QSU92_00335.
9. Fe-coproporphyrin III => Heme. Reaction R11522. No gene is listed for this step.

[Menaquinone biosynthesis, chorismate (+ polyprenyl-PP) => menaquinol (module M00116, partly present)]
1. Chorismate <=> Isochorismate. Reaction R01717. No gene is listed for this step.
2. Isochorismate => 2-Succinyl-5-enolpyruvyl-6-hydroxy-3-cyclohexene-1-carboxylate. Isochorismate + 2-Oxoglutarate <=> 2-Succinyl-5-enolpyruvyl-6-hydroxy-3-cyclohexene-1-carboxylate + CO2 (R08165, EC 2.2.1.9). Catalysed by 2-succinyl-5-enolpyruvyl-6-hydroxy-3-cyclohexene-1-carboxylate synthase: menD (QSU92_04385).
3. 2-Succinyl-5-enolpyruvyl-6-hydroxy-3-cyclohexene-1-carboxylate => (1R,6R)-6-Hydroxy-2-succinylcyclohexa-2,4-diene-1-carboxylate. Reaction R08166. No gene is listed for this step.
4. (1R,6R)-6-Hydroxy-2-succinylcyclohexa-2,4-diene-1-carboxylate => 2-Succinylbenzoate. 2-Succinylbenzoate + H2O <=> (1R,6R)-6-Hydroxy-2-succinylcyclohexa-2,4-diene-1-carboxylate (R04031, EC 4.2.1.113). Catalysed by o-succinylbenzoate synthase: QSU92_04430, menC (QSU92_10925).
5. 2-Succinylbenzoate => 2-Succinylbenzoyl-CoA. ATP + 2-Succinylbenzoate + CoA <=> AMP + Diphosphate + 2-Succinylbenzoyl-CoA (R04030, EC 6.2.1.26). Catalysed by o-succinylbenzoate---CoA ligase: QSU92_04405.
6. 2-Succinylbenzoyl-CoA => 1,4-Dihydroxy-2-naphthoyl-CoA. 2-Succinylbenzoyl-CoA <=> 1,4-Dihydroxy-2-naphthoyl-CoA + H2O (R07263, EC 4.1.3.36). Catalysed by naphthoate synthase: QSU92_04410.
7. 1,4-Dihydroxy-2-naphthoyl-CoA => 1,4-Dihydroxy-2-naphthoate. 1,4-Dihydroxy-2-naphthoyl-CoA + H2O <=> 1,4-Dihydroxy-2-naphthoate + CoA (R07262, EC 3.1.2.28). Catalysed by 1,4-dihydroxy-2-naphthoyl-CoA hydrolase: QSU92_06355.
8. 1,4-Dihydroxy-2-naphthoate + all-trans-Polyprenyl diphosphate => Demethylmenaquinol. all-trans-Polyprenyl diphosphate + 1,4-Dihydroxy-2-naphthoate <=> Demethylmenaquinol + Diphosphate + CO2 (R10757, EC 2.5.1.74). Catalysed by 1,4-dihydroxy-2-naphthoate polyprenyltransferase: QSU92_04400.
9. Demethylmenaquinol => Menaquinol. Demethylmenaquinol + S-Adenosyl-L-methionine <=> Menaquinol + S-Adenosyl-L-homocysteine (R09736, EC 2.1.1.163). Catalysed by demethylmenaquinone methyltransferase / 2-methoxy-6-polyprenyl-1,4-benzoquinol methylase: QSU92_04345.

[De novo pyrimidine biosynthesis, glutamine (+ PRPP) => UMP (module M00051, partly present)]
1. L-Glutamine => Carbamoyl phosphate. 2 ATP + L-Glutamine + HCO3- + H2O <=> 2 ADP + Orthophosphate + L-Glutamate + Carbamoyl phosphate (R00575, EC 6.3.5.5). Catalysed by carbamoyl-phosphate synthase large subunit: carB (QSU92_16980); carbamoyl-phosphate synthase small subunit: carA (QSU92_16975).
2. Carbamoyl phosphate => N-Carbamoyl-L-aspartate. Carbamoyl phosphate + L-Aspartate <=> Orthophosphate + N-Carbamoyl-L-aspartate (R01397, EC 2.1.3.2). Catalysed by aspartate carbamoyltransferase catalytic subunit: QSU92_16960.
3. N-Carbamoyl-L-aspartate => (S)-Dihydroorotate. (S)-Dihydroorotate + H2O <=> N-Carbamoyl-L-aspartate (R01993, EC 3.5.2.3). Catalysed by dihydroorotase: QSU92_16965.
4. (S)-Dihydroorotate => Orotate. (S)-Dihydroorotate + Quinone <=> Orotate + Hydroquinone (R01868, EC 1.3.5.2). Catalysed by dihydroorotate dehydrogenase: QSU92_15955.
5. Orotate + 5-Phospho-alpha-D-ribose 1-diphosphate => Orotidine 5'-phosphate. Orotidine 5'-phosphate + Diphosphate <=> Orotate + 5-Phospho-alpha-D-ribose 1-diphosphate (R01870, EC 2.4.2.10). Catalysed by orotate phosphoribosyltransferase: pyrE (QSU92_10275).
6. Orotidine 5'-phosphate => UMP. Orotidine 5'-phosphate <=> UMP + CO2 (R00965, EC 4.1.1.23). Catalysed by orotidine-5'-phosphate decarboxylase: pyrF (QSU92_16985).

[NAD biosynthesis, tryptophan => quinolinate => NAD (module M00912, partly present)]
1. L-Tryptophan => L-Formylkynurenine. L-Tryptophan + Oxygen <=> L-Formylkynurenine (R00678, EC 1.13.11.11). Catalysed by tryptophan 2,3-dioxygenase: kynA (QSU92_08120).
2. L-Formylkynurenine => L-Kynurenine. Reaction R01959. No gene is listed for this step.
3. L-Kynurenine => 3-Hydroxy-L-kynurenine. Reaction R01960. No gene is listed for this step.
4. 3-Hydroxy-L-kynurenine => 3-Hydroxyanthranilate. 3-Hydroxy-L-kynurenine + H2O <=> 3-Hydroxyanthranilate + L-Alanine (R02668, EC 3.7.1.3). Catalysed by kynureninase: QSU92_08130.
5. 3-Hydroxyanthranilate => 2-Amino-3-carboxymuconate semialdehyde. Reaction R02665. No gene is listed for this step.
6. 2-Amino-3-carboxymuconate semialdehyde => Quinolinate. Quinolinate + H2O <=> 2-Amino-3-carboxymuconate semialdehyde (R04293). Non-enzymatic.
7. Quinolinate => Nicotinate D-ribonucleotide. Reaction R03348 (nadC), as in step 3 of module M00115.
8. Nicotinate D-ribonucleotide => Deamino-NAD+. Reaction R03005 (nadD), as in step 4 of module M00115.
9. Deamino-NAD+ => NAD+. Reaction R00257 (QSU92_04680), as in step 5 of module M00115.

[Molybdenum cofactor biosynthesis, GTP => molybdenum cofactor (module M00880, partly present)]
1. GTP => (8S)-3',8-Cyclo-7,8-dihydroguanosine 5'-triphosphate. GTP + S-Adenosyl-L-methionine + Reduced acceptor <=> (8S)-3',8-Cyclo-7,8-dihydroguanosine 5'-triphosphate + 5'-Deoxyadenosine + L-Methionine + Acceptor (R09394, EC 4.1.99.22). Catalysed by GTP 3',8-cyclase: moaA (QSU92_03580).
2. (8S)-3',8-Cyclo-7,8-dihydroguanosine 5'-triphosphate => Precursor Z. (8S)-3',8-Cyclo-7,8-dihydroguanosine 5'-triphosphate + H2O <=> Precursor Z + Diphosphate (R11372, EC 4.6.1.17). Catalysed by cyclic pyranopterin monophosphate synthase: moaC (QSU92_03655).
3. Precursor Z => Molybdopterin. Precursor Z + 2 Thiocarboxy-[sulfur-carrier protein] <=> Molybdopterin + 2 Sulfur-carrier protein (R09395, EC 2.8.1.12). Catalysed by molybdopterin synthase catalytic subunit: QSU92_03675.
4. Molybdopterin => Adenylated molybdopterin. Reaction R09726. No gene is listed for this step.
5. Adenylated molybdopterin => Molybdoenzyme molybdenum cofactor. Adenylated molybdopterin + Molybdate <=> Molybdoenzyme molybdenum cofactor + AMP + H2O (R09735, EC 2.10.1.1). Catalysed by molybdopterin molybdotransferase: QSU92_03650.

[Pantothenate biosynthesis, valine/L-aspartate => pantothenate (module M00119, partly present)]
1. L-Valine <=> 3-Methyl-2-oxobutanoic acid. L-Valine + 2-Oxoglutarate <=> 3-Methyl-2-oxobutanoic acid + L-Glutamate (R01214, EC 2.6.1.42). Catalysed by branched-chain amino acid aminotransferase: QSU92_00855.
2. 3-Methyl-2-oxobutanoic acid => 2-Dehydropantoate. Reaction R01226. No gene is listed for this step.
3. 2-Dehydropantoate => (R)-Pantoate. (R)-Pantoate + NADP+ <=> 2-Dehydropantoate + NADPH + H+ (R02472, EC 1.1.1.169). Catalysed by 2-dehydropantoate 2-reductase: QSU92_02950.
4. New starting compound: L-Aspartate => beta-Alanine. Reaction R00489. No gene is listed for this step.
5. (R)-Pantoate + beta-Alanine => Pantothenate. ATP + (R)-Pantoate + beta-Alanine <=> AMP + Diphosphate + Pantothenate (R02473, EC 6.3.2.1). Catalysed by pantoate--beta-alanine ligase: panC (QSU92_07935).

[Further reactions]
- Malonyl-[acp] methyl ester => 3-Ketoglutaryl-[acp] methyl ester. Malonyl-[acp] methyl ester + Malonyl-[acyl-carrier protein] <=> 3-Ketoglutaryl-[acp] methyl ester + CO2 + Acyl-carrier protein (R10115, EC 2.3.1.179). Catalysed by 3-oxoacyl-[acyl-carrier-protein] synthase II: QSU92_17365.
- 3-Ketoglutaryl-[acp] methyl ester => 3-Hydroxyglutaryl-[acp] methyl ester. 3-Ketoglutaryl-[acp] methyl ester + NADPH + H+ <=> 3-Hydroxyglutaryl-[acp] methyl ester + NADP+ (R10116, EC 1.1.1.100). Catalysed by 3-oxoacyl-[acyl-carrier protein] reductase: QSU92_03930, QSU92_05500, QSU92_17185.
- Glutaryl-[acp] methyl ester => 3-Ketopimeloyl-[acp] methyl ester. Glutaryl-[acp] methyl ester + Malonyl-[acyl-carrier protein] <=> 3-Ketopimeloyl-[acp] methyl ester + CO2 + Acyl-carrier protein (R10119, EC 2.3.1.179). Catalysed by 3-oxoacyl-[acyl-carrier-protein] synthase II: QSU92_17365.
- 3-Ketopimeloyl-[acp] methyl ester => 3-Hydroxypimeloyl-[acp] methyl ester. 3-Ketopimeloyl-[acp] methyl ester + NADPH + H+ <=> 3-Hydroxypimeloyl-[acp] methyl ester + NADP+ (R10120, EC 1.1.1.100). Catalysed by 3-oxoacyl-[acyl-carrier protein] reductase: QSU92_03930, QSU92_05500, QSU92_17185.
- GTP => 2,5-Diamino-6-(5-phospho-D-ribosylamino)pyrimidin-4(3H)-one. GTP + 4 H2O <=> Formate + 2,5-Diamino-6-(5-phospho-D-ribosylamino)pyrimidin-4(3H)-one + 2 Orthophosphate (R00425, EC 3.5.4.25). Catalysed by 3,4-dihydroxy 2-butanone 4-phosphate synthase / GTP cyclohydrolase II: ribA (QSU92_13885).
- 2,5-Diamino-6-(5-phospho-D-ribosylamino)pyrimidin-4(3H)-one => 5-Amino-6-(5'-phosphoribosylamino)uracil. 2,5-Diamino-6-(5-phospho-D-ribosylamino)pyrimidin-4(3H)-one + H2O <=> 5-Amino-6-(5'-phosphoribosylamino)uracil + Ammonia (R03459, EC 3.5.4.26). Catalysed by diaminohydroxyphosphoribosylaminopyrimidine deaminase / 5-amino-6-(5-phosphoribosylamino)uracil reductase: ribD (QSU92_13895).
- 5-Amino-6-(5'-phosphoribosylamino)uracil => 5-Amino-6-(5'-phospho-D-ribitylamino)uracil. 5-Amino-6-(5'-phospho-D-ribitylamino)uracil + NADP+ <=> 5-Amino-6-(5'-phosphoribosylamino)uracil + NADPH + H+ (R03458, EC 1.1.1.193). Catalysed by diaminohydroxyphosphoribosylaminopyrimidine deaminase / 5-amino-6-(5-phosphoribosylamino)uracil reductase: ribD.
- D-Ribulose 5-phosphate => L-3,4-Dihydroxybutan-2-one 4-phosphate. D-Ribulose 5-phosphate <=> L-3,4-Dihydroxybutan-2-one 4-phosphate + Formate (R07281, EC 4.1.99.12). Catalysed by 3,4-dihydroxy 2-butanone 4-phosphate synthase / GTP cyclohydrolase II: ribA.
- 6,7-Dimethyl-8-(D-ribityl)lumazine => Riboflavin. 2 6,7-Dimethyl-8-(D-ribityl)lumazine <=> Riboflavin + 5-Amino-6-(1-D-ribitylamino)uracil (R00066, EC 2.5.1.9). Catalysed by riboflavin synthase: QSU92_13890.
- Thiamin monophosphate => Thiamin diphosphate. ATP + Thiamin monophosphate <=> ADP + Thiamin diphosphate (R00617, EC 2.7.4.16). Catalysed by thiamine-monophosphate kinase: thiL (QSU92_00750).
- 2-Methoxy-6-all-trans-polyprenyl-1,4-benzoquinol => 5-Methoxy-2-methyl-3-(all-trans-polyprenyl)benzene-1,4-diol. S-Adenosyl-L-methionine + 2-Methoxy-6-all-trans-polyprenyl-1,4-benzoquinol <=> S-Adenosyl-L-homocysteine + 5-Methoxy-2-methyl-3-(all-trans-polyprenyl)benzene-1,4-diol (R09737, EC 2.1.1.201). Catalysed by demethylmenaquinone methyltransferase / 2-methoxy-6-polyprenyl-1,4-benzoquinol methylase: QSU92_04345.
- D-Fructose 6-phosphate => D-Mannose 6-phosphate. D-Mannose 6-phosphate <=> D-Fructose 6-phosphate (R00772, EC 5.3.1.8). Catalysed by mannose-6-phosphate isomerase: manA (QSU92_14345).
- 7,8-Dihydroneopterin => 6-(Hydroxymethyl)-7,8-dihydropterin. 7,8-Dihydroneopterin <=> Glycolaldehyde + 6-(Hydroxymethyl)-7,8-dihydropterin (R03504, EC 4.1.2.25). Catalysed by 7,8-dihydroneopterin aldolase/epimerase/oxygenase: folB (QSU92_07980).
- 6-(Hydroxymethyl)-7,8-dihydropterin => Dihydropteroate. 6-(Hydroxymethyl)-7,8-dihydropterin + 4-Aminobenzoate <=> Dihydropteroate + H2O (R03066, EC 2.5.1.15). Catalysed by dihydropteroate synthase: folP (QSU92_07985).
- 6-Hydroxymethyl-7,8-dihydropterin diphosphate => Dihydropteroate. 6-Hydroxymethyl-7,8-dihydropterin diphosphate + 4-Aminobenzoate <=> Diphosphate + Dihydropteroate (R03067, EC 2.5.1.15). Catalysed by dihydropteroate synthase: folP.
- Dihydropteroate => Dihydrofolate. ATP + Dihydropteroate + L-Glutamate <=> ADP + Orthophosphate + Dihydrofolate (R02237, EC 6.3.2.12, 6.3.2.17). Catalysed by dihydrofolate synthase / folylpolyglutamate synthase: QSU92_00220.
- D-Glucose 1-phosphate => UDP-glucose. UTP + D-Glucose 1-phosphate <=> Diphosphate + UDP-glucose (R00289, EC 2.7.7.9). Catalysed by UTP--glucose-1-phosphate uridylyltransferase: QSU92_02585.
- UDP-glucose => UDP-glucuronate. UDP-glucose + H2O + 2 NAD+ <=> UDP-glucuronate + 2 NADH + 2 H+ (R00286, EC 1.1.1.22). Catalysed by UDPglucose 6-dehydrogenase: QSU92_12190.
- 2-Oxo-3-hydroxy-4-phosphobutanoate <=> O-Phospho-4-hydroxy-L-threonine. O-Phospho-4-hydroxy-L-threonine + 2-Oxoglutarate <=> 2-Oxo-3-hydroxy-4-phosphobutanoate + L-Glutamate (R05085, EC 2.6.1.52). Catalysed by phosphoserine aminotransferase: serC (QSU92_02785).
- Pyridoxine phosphate => Pyridoxal phosphate. Pyridoxine phosphate + Oxygen <=> Hydrogen peroxide + Pyridoxal phosphate (R00278, EC 1.4.3.5). Catalysed by pyridoxamine 5'-phosphate oxidase: pdxH (QSU92_07180).
- (2S)-2-Phospholactate => (2S)-Lactyl-2-diphospho-5'-guanosine. (2S)-2-Phospholactate + GTP <=> (2S)-Lactyl-2-diphospho-5'-guanosine + Diphosphate (R09397, EC 2.7.7.68). Catalysed by 2-phospho-L-lactate/phosphoenolpyruvate guanylyltransferase: cofC (QSU92_11115).
- (2S)-Lactyl-2-diphospho-5'-guanosine + 7,8-Didemethyl-8-hydroxy-5-deazariboflavin => Coenzyme F420-0. 7,8-Didemethyl-8-hydroxy-5-deazariboflavin + (2S)-Lactyl-2-diphospho-5'-guanosine <=> Coenzyme F420-0 + GMP (R09398, EC 2.7.8.28). Catalysed by LPPG:FO 2-phospho-L-lactate transferase: cofD (QSU92_05165).
- (2R)-O-Phospho-3-sulfolactate => (2R)-3-Sulfolactate. (2R)-O-Phospho-3-sulfolactate + H2O <=> (2R)-3-Sulfolactate + Orthophosphate (R05789, EC 3.1.3.71). Catalysed by 2-phosphosulfolactate phosphatase: QSU92_11270.
- 3-Aminopropanal => beta-Alanine. 3-Aminopropanal + NAD+ + H2O <=> beta-Alanine + NADH + H+ (R00904, EC 1.2.1.3). Catalysed by aldehyde dehydrogenase (NAD+): QSU92_07520.
- D-Ribose 5-phosphate + D-Glyceraldehyde 3-phosphate + L-Glutamine => Pyridoxal phosphate. D-Ribose 5-phosphate + D-Glyceraldehyde 3-phosphate + L-Glutamine <=> Pyridoxal phosphate + L-Glutamate + 3 H2O + Orthophosphate (R10089, EC 4.3.3.6). Catalysed by pyridoxal 5'-phosphate synthase pdxS subunit: pdxS (QSU92_16795); pyridoxal 5'-phosphate synthase pdxT subunit: pdxT (QSU92_16800).
- Chorismate => 4-Amino-4-deoxychorismate. Chorismate + L-Glutamine <=> 4-Amino-4-deoxychorismate + L-Glutamate (R01716, EC 2.6.1.85). Catalysed by para-aminobenzoate synthetase component II: QSU92_09225; para-aminobenzoate synthetase: pabB (QSU92_00100).
- 4-Amino-4-deoxychorismate => 4-Aminobenzoate. 4-Amino-4-deoxychorismate <=> 4-Aminobenzoate + Pyruvate (R05553, EC 4.1.3.38). Catalysed by 4-amino-4-deoxychorismate lyase: QSU92_03115.
- Heme => Heme O. Heme + H2O + trans,trans-Farnesyl diphosphate <=> Heme O + Diphosphate (R07411, EC 2.5.1.141). Catalysed by heme o synthase: QSU92_16245.
- Heme O => Heme A. Heme O + H2O + 2 Acceptor <=> Heme A + 2 Reduced acceptor (R07412, EC 1.17.99.9). Catalysed by heme a synthase: QSU92_16255.
- GTP => 7,8-Dihydroneopterin 3'-triphosphate. GTP + H2O <=> 7,8-Dihydroneopterin 3'-triphosphate + Formate (R00424, EC 3.5.4.16). Catalysed by GTP cyclohydrolase IA: folE (QSU92_07990).
- NAD+ => NADP+. ATP + NAD+ <=> ADP + NADP+ (R00104, EC 2.7.1.23). Catalysed by NAD+ kinase: QSU92_15560.
- Tetrahydrofolate <=> THF-L-glutamate. ATP + Tetrahydrofolate + L-Glutamate <=> ADP + Orthophosphate + THF-L-glutamate (R00942, EC 6.3.2.17). Catalysed by dihydrofolate synthase / folylpolyglutamate synthase: QSU92_00220.
- Enzyme N6-(dihydrolipoyl)lysine <=> Enzyme N6-(lipoyl)lysine. Enzyme N6-(dihydrolipoyl)lysine + NAD+ <=> Enzyme N6-(lipoyl)lysine + NADH + H+ (R07618, EC 1.8.1.4). Catalysed by dihydrolipoyl dehydrogenase: lpdA (QSU92_15735), lpdA (QSU92_17240).
- Pyridoxal <=> Pyridoxal phosphate. ATP + Pyridoxal <=> ADP + Pyridoxal phosphate (R00174, EC 2.7.1.35). Catalysed by pyridoxine kinase: pdxY (QSU92_16785).
- L-Methionine => S-Adenosyl-L-methionine. Orthophosphate + Diphosphate + S-Adenosyl-L-methionine <=> ATP + L-Methionine + H2O (R00177, EC 2.5.1.6). Catalysed by S-adenosylmethionine synthetase: metK (QSU92_17030).
- Nicotinate => Nicotinate D-ribonucleotide. Nicotinate D-ribonucleotide + Diphosphate + ADP + Orthophosphate <=> Nicotinate + 5-Phospho-alpha-D-ribose 1-diphosphate + ATP + H2O + H+ (R01724, EC 6.3.4.21). Catalysed by nicotinate phosphoribosyltransferase: QSU92_01360.
- Pyridoxine <=> Pyridoxine phosphate. ATP + Pyridoxine <=> ADP + Pyridoxine phosphate (R01909, EC 2.7.1.35). Catalysed by pyridoxine kinase: pdxY.
- L-Cysteine => [Enzyme]-S-sulfanylcysteine. [Enzyme]-cysteine + L-Cysteine <=> [Enzyme]-S-sulfanylcysteine + L-Alanine (R07460, EC 2.8.1.7). Catalysed by cysteine desulfurase: QSU92_00485, QSU92_01735.
- Octanoic acid => [Lipoyl-carrier protein E2]-N6-octanoyl-L-lysine. ATP + Octanoic acid + Lipoyl-carrier protein E2 <=> [Lipoyl-carrier protein E2]-N6-octanoyl-L-lysine + AMP + Diphosphate (R12429, EC 6.3.1.20). Catalysed by lipoate---protein ligase: QSU92_05780.
- THF-polyglutamate <=> THF-polyglutamate. ATP + THF-polyglutamate(n) + L-Glutamate <=> ADP + Orthophosphate + THF-polyglutamate(n+1) (R04241, EC 6.3.2.17). Catalysed by dihydrofolate synthase / folylpolyglutamate synthase: QSU92_00220.

[Other genes on the map]
- folK (QSU92_07975): (GenBank) 2-amino-4-hydroxy-6-hydroxymethyldihydropteridine diphosphokinase [K00950; EC 2.7.6.3]

[Modules complete in this genome]
- Adenine ribonucleotide biosynthesis, IMP => ADP,ATP (M00049)
- Pyrimidine ribonucleotide biosynthesis, UMP => UDP/UTP,CDP/CTP (M00052)
- C1-unit interconversion, prokaryotes (M00140)
- NAD biosynthesis, aspartate => quinolinate => NAD (M00115)
- Coenzyme A biosynthesis, pantothenate => CoA (M00120)
- Siroheme biosynthesis, glutamyl-tRNA => siroheme (M00846)
- Lipoic acid biosynthesis, plants and bacteria, octanoyl-ACP => dihydrolipoyl-E2/H (M00881)
- Pyridoxal phosphate biosynthesis, R5P + glyceraldehyde-3P + glutamine => pyridoxal-P (M00916)
